A KEGG organism pathway
Organism: Candidatus Mycobacterium methanotrophicum (Prokaryotes > Bacteria > Actinomycetota > Mycobacterium)
Derived from the reference map by orthology, which does not show that the pathway is active here.
Only part of this genome's gene assignments is listed here.

## Reaction sequence 1
(1) UMP <=> UDP. ATP + UMP <=> ADP + UDP (R00158, EC 2.7.4.22). Catalysed by uridylate kinase: pyrH (M5I08_19365).
(2) UDP <=> UTP. ATP + UDP <=> ADP + UTP (R00156, EC 2.7.4.6). Catalysed by nucleoside-diphosphate kinase: ndk (M5I08_11175).
(3) UTP => CTP. ATP + UTP + Ammonia <=> ADP + Orthophosphate + CTP (R00571, EC 6.3.4.2). Catalysed by CTP synthase: M5I08_10145. Alternatively: ATP + UTP + L-Glutamine + H2O <=> ADP + Orthophosphate + CTP + L-Glutamate (R00573, EC 6.3.4.2). Catalysed by CTP synthase: M5I08_10145.
(4) CTP <=> CDP. ATP + CDP <=> ADP + CTP (R00570, EC 2.7.4.6). Catalysed by nucleoside-diphosphate kinase: ndk.

## Reaction sequence 2 (genes listed for only part of it)
(1) UDP <=> dUDP. dUDP + Thioredoxin disulfide + H2O <=> Thioredoxin + UDP (R02018, EC 1.17.4.1). Catalysed by ribonucleoside-diphosphate reductase alpha chain: nrdE (M5I08_05020).
(2) dUDP <=> dUTP. ATP + dUDP <=> ADP + dUTP (R02331, EC 2.7.4.6). Catalysed by nucleoside-diphosphate kinase: ndk.
(3) dUTP => dUMP. dUTP + H2O <=> dUMP + Diphosphate (R02100, EC 3.6.1.23). Catalysed by dUTP diphosphatase: dut (M5I08_18315).
(4) dUMP => dTMP. 5,10-Methylenetetrahydrofolate + dUMP + NADPH + H+ <=> Tetrahydrofolate + dTMP + NADP+ (R06613, EC 2.1.1.148). Catalysed by thymidylate synthase (FAD): thyX (M5I08_18615).
(5) dTMP => dTDP. Reaction R02094.
(6) dTDP <=> dTTP. ATP + dTDP <=> ADP + dTTP (R02093, EC 2.7.4.6). Catalysed by nucleoside-diphosphate kinase: ndk.

## Reaction sequence 3 (genes listed for only part of it)
(1) IMP => N6-(1,2-Dicarboxyethyl)-AMP. Reaction R01135.
(2) N6-(1,2-Dicarboxyethyl)-AMP => AMP. N6-(1,2-Dicarboxyethyl)-AMP <=> Fumarate + AMP (R01083, EC 4.3.2.2). Catalysed by adenylosuccinate lyase: purB (M5I08_22390).
(3) AMP <=> ADP. Reaction R00127 or R00333.
(4) ADP <=> ATP. ATP + NDP <=> ADP + Nucleoside triphosphate (R00331, EC 2.7.4.6). Catalysed by nucleoside-diphosphate kinase: ndk.

## Reaction sequence 4
(1) ADP => dADP. dADP + Thioredoxin disulfide + H2O <=> Thioredoxin + ADP (R02017, EC 1.17.4.1). Catalysed by ribonucleoside-diphosphate reductase alpha chain: nrdE.
(2) dADP <=> dATP. ATP + dADP <=> ADP + dATP (R01137, EC 2.7.4.6). Catalysed by nucleoside-diphosphate kinase: ndk.
(3) New starting compound: GDP => dGDP. dGDP + Thioredoxin disulfide + H2O <=> GDP + Thioredoxin (R02019, EC 1.17.4.1). Catalysed by ribonucleoside-diphosphate reductase alpha chain: nrdE.
(4) dGDP <=> dGTP. ATP + dGDP <=> ADP + dGTP (R01857, EC 2.7.4.6). Catalysed by nucleoside-diphosphate kinase: ndk.
(5) New starting compound: CDP => dCDP. dCDP + Thioredoxin disulfide + H2O <=> Thioredoxin + CDP (R02024, EC 1.17.4.1). Catalysed by ribonucleoside-diphosphate reductase alpha chain: nrdE.
(6) dCDP <=> dCTP. ATP + dCDP <=> ADP + dCTP (R02326, EC 2.7.4.6). Catalysed by nucleoside-diphosphate kinase: ndk.
(7) New starting compound: UDP <=> dUDP. Reaction R02018 (nrdE), as in step 1 of reaction sequence 2.
(8) dUDP <=> dUTP. Reaction R02331 (ndk), as in step 2 of reaction sequence 2.

## Reaction sequence 5 (genes listed for only part of it)
(1) IMP => Xanthosine 5'-phosphate. Reaction R01130.
(2) Xanthosine 5'-phosphate => GMP. ATP + Xanthosine 5'-phosphate + Ammonia <=> AMP + Diphosphate + GMP (R01230, EC 6.3.5.2). Catalysed by GMP synthase (glutamine-hydrolysing): guaA (M5I08_08220). Alternatively: ATP + Xanthosine 5'-phosphate + L-Glutamine + H2O <=> AMP + Diphosphate + GMP + L-Glutamate (R01231, EC 6.3.5.2). Catalysed by GMP synthase (glutamine-hydrolysing): guaA.
(3) GMP <=> GDP. ATP + GMP <=> ADP + GDP (R00332, EC 2.7.4.8). Catalysed by guanylate kinase: gmk (M5I08_12210).
(4) GDP <=> GTP. ATP + GDP <=> ADP + GTP (R00330, EC 2.7.4.6). Catalysed by nucleoside-diphosphate kinase: ndk.

## Further reactions
  Adenosine => Inosine. Adenosine + H2O <=> Inosine + Ammonia (R01560, EC 3.5.4.4). Catalysed by purine-nucleoside/S-methyl-5'-thioadenosine phosphorylase / adenosine deaminase: pgeF (M5I08_13700).
  Inosine <=> Hypoxanthine. Inosine + Orthophosphate <=> Hypoxanthine + alpha-D-Ribose 1-phosphate (R01863, EC 2.4.2.1). Catalysed by purine-nucleoside/S-methyl-5'-thioadenosine phosphorylase / adenosine deaminase: pgeF.
  Guanosine <=> Guanine. Guanosine + Orthophosphate <=> Guanine + alpha-D-Ribose 1-phosphate (R02147, EC 2.4.2.1). Catalysed by purine-nucleoside/S-methyl-5'-thioadenosine phosphorylase / adenosine deaminase: pgeF.
  Hypoxanthine => IMP. IMP + Diphosphate <=> Hypoxanthine + 5-Phospho-alpha-D-ribose 1-diphosphate (R01132, EC 2.4.2.8). Catalysed by hypoxanthine phosphoribosyltransferase: hpt (M5I08_21820).
  GMP => IMP. IMP + Ammonia + NADP+ <=> GMP + NADPH + H+ (R01134, EC 1.7.1.7). Catalysed by GMP reductase: M5I08_16585.
  Guanine => GMP. GMP + Diphosphate <=> Guanine + 5-Phospho-alpha-D-ribose 1-diphosphate (R01229, EC 2.4.2.8). Catalysed by hypoxanthine phosphoribosyltransferase: hpt.
  dGMP <=> dGDP. ATP + dGMP <=> ADP + dGDP (R02090, EC 2.7.4.8). Catalysed by guanylate kinase: gmk.
  Uracil => UMP. UMP + Diphosphate <=> Uracil + 5-Phospho-alpha-D-ribose 1-diphosphate (R00966, EC 2.4.2.9). Catalysed by uracil phosphoribosyltransferase: upp (M5I08_08775); pyrimidine operon attenuation protein / uracil phosphoribosyltransferase: pyrR (M5I08_12170).
  CMP <=> CDP. ATP + CMP <=> ADP + CDP (R00512, EC 2.7.4.25). Catalysed by CMP/dCMP kinase: cmk (M5I08_10185).
  dCMP <=> dCDP. ATP + dCMP <=> ADP + dCDP (R01665, EC 2.7.4.25). Catalysed by CMP/dCMP kinase: cmk.
  dCTP => dUTP. dCTP + H2O <=> dUTP + Ammonia (R02325, EC 3.5.4.13). Catalysed by dCTP deaminase: dcd (M5I08_22790).
  Thymidine <=> Thymine. Thymidine + Orthophosphate <=> Thymine + 2-Deoxy-D-ribose 1-phosphate (R01570, EC 2.4.2.4). Catalysed by thymidine phosphorylase: M5I08_08745.
  dTTP => dTMP. dTTP + H2O <=> dTMP + Diphosphate (R11323, EC 3.6.1.9, 3.6.1.-). Catalysed by nucleoside triphosphate diphosphatase: M5I08_07970; nucleoside triphosphate pyrophosphatase: M5I08_08920.
  Adenosine <=> Adenine. Adenosine + Orthophosphate <=> Adenine + alpha-D-Ribose 1-phosphate (R01561, EC 2.4.2.1). Catalysed by purine-nucleoside/S-methyl-5'-thioadenosine phosphorylase / adenosine deaminase: pgeF.
  Xanthine => Xanthosine 5'-phosphate. Xanthosine 5'-phosphate + Diphosphate <=> Xanthine + 5-Phospho-alpha-D-ribose 1-diphosphate (R02142, EC 2.4.2.8). Catalysed by hypoxanthine phosphoribosyltransferase: hpt.
  ATP => AMP. ATP + H2O <=> AMP + Diphosphate (R00087, EC 3.6.1.9). Catalysed by nucleoside triphosphate diphosphatase: M5I08_07970.
  GTP => GMP. GTP + H2O <=> GMP + Diphosphate (R00426, EC 3.6.1.9). Catalysed by nucleoside triphosphate diphosphatase: M5I08_07970.
  UTP => UMP. UTP + H2O <=> UMP + Diphosphate (R00662, EC 3.6.1.9, 3.6.1.-). Catalysed by nucleoside triphosphate diphosphatase: M5I08_07970; nucleoside triphosphate pyrophosphatase: M5I08_08920.
  CTP => CMP. CTP + H2O <=> CMP + Diphosphate (R00515, EC 3.6.1.9, 3.6.1.-). Catalysed by nucleoside triphosphate diphosphatase: M5I08_07970; nucleoside triphosphate pyrophosphatase: M5I08_08920.
  XTP => Xanthosine 5'-phosphate. XTP + H2O <=> Xanthosine 5'-phosphate + Diphosphate (R02720, EC 3.6.1.66). Catalysed by XTP/dITP diphosphohydrolase: rdgB (M5I08_14385).
  dIDP <=> dITP. ATP + dIDP <=> ADP + dITP (R03530, EC 2.7.4.6). Catalysed by nucleoside-diphosphate kinase: ndk.
  dITP => 2'-Deoxyinosine 5'-phosphate. dITP + H2O <=> 2'-Deoxyinosine 5'-phosphate + Diphosphate (R03531, EC 3.6.1.66). Catalysed by XTP/dITP diphosphohydrolase: rdgB.
  IDP <=> ITP. ATP + IDP <=> ADP + ITP (R00722, EC 2.7.4.6). Catalysed by nucleoside-diphosphate kinase: ndk.

Name of this pathway: Nucleotide metabolism - Candidatus Mycobacterium methanotrophicum
KEGG pathway mmeh01232
Class: Pathway map

## Modules complete in this genome
  Adenine ribonucleotide biosynthesis, IMP => ADP,ATP (M00049)
  Pyrimidine ribonucleotide biosynthesis, UMP => UDP/UTP,CDP/CTP (M00052)
  Pyrimidine deoxyribonucleotide biosynthesis, UDP => dTTP (M00938)
